AGORA2 Staphylococcus aureus subsp aureus VRS5: genome-scale metabolic model of Staphylococcus aureus subsp aureus VRS5 (version 2.01)
AGORA2 reconstructs the metabolism of human-associated microbes: drafts from KBase/ModelSEED refined with the DEMETER pipeline (Heinken et al. 2023, PMID 36658342).

The model has 1392 reactions, 1159 metabolites and 828 genes. Metabolites by compartment: cytosol 999, extracellular space 160.

Subsystems (reactions, genes):
- Transport, extracellular: 184, 146
- Exchange/demand reaction: 177, 113
- Glycerophospholipid metabolism: 160, 22
- Fatty acid synthesis: 124, 11
- Cell wall biosynthesis: 74, 32
- Nucleotide interconversion: 67, 30
- Valine, leucine, and isoleucine metabolism: 33, 26
- Glycolysis/gluconeogenesis: 33, 33
- Ubiquinone and other terpenoid-quinone biosynthesis: 24, 11
- Arginine and proline metabolism: 24, 25
- Folate metabolism: 24, 18
- Pyrimidine synthesis: 23, 14
- Pyruvate metabolism: 22, 27
- Glycine, serine, alanine, and threonine metabolism: 22, 23
- Citric acid cycle: 21, 21
- Pentose phosphate pathway: 20, 19
- Methionine and cysteine metabolism: 19, 20
- Peptide metabolism: 18, 3
- Histidine metabolism: 17, 16
- Vitamin B2 metabolism: 14, 13
- Aminosugar metabolism: 13, 16
- Reactions with no subsystem: 13, 19
- Thiamine metabolism: 12, 9
- Vitamin B12 metabolism: 11, 3
- CoA synthesis: 11, 10
- Purine synthesis: 11, 12
- Phenylalanine metabolism: 11, 12
- Purine catabolism: 10, 9
- Heme synthesis: 10, 10
- Pyrimidine catabolism: 10, 4
- NAD metabolism: 10, 8
- Galactose metabolism: 9, 8
- Tryptophan metabolism: 9, 14
- Fatty acid oxidation: 9, 8
- Lysine metabolism: 8, 8
- Alanine and aspartate metabolism: 8, 9
- Terpenoid backbone biosynthesis: 8, 5
- Glutamate metabolism: 7, 8
- Glyoxylate and dicarboxylate metabolism: 7, 9
- Glutathione metabolism: 6, 4
- Urea cycle: 6, 7
- Cholesterol metabolism: 6, 5
- Fructose and mannose metabolism: 6, 6
- Propanoate metabolism: 5, 7
- Butanoate metabolism: 5, 5
- Squalene and cholesterol synthesis: 5, 5
- Starch and sucrose metabolism: 5, 3
- Unassigned: 5, 4
- Beta-alanine metabolism: 4, 3
- Drug metabolism: 4, 3
- Nucleotide salvage pathway: 4, 4
- Biotin metabolism: 4, 5
- Pentose and glucuronate interconversions: 3, 3
- Tetrahydrobiopterin metabolism: 3, 2
- Naphthalene degradation: 3, 1
- Inositol phosphate metabolism: 3, 1
- Tyrosine metabolism: 3, 5
- ROS detoxification: 3, 8
- Polycyclic aromatic hydrocarbon degradation: 2, 1
- Vitamin B6 metabolism: 2, 3
- Aminobenzoate degradation: 2, 2
- Methane metabolism: 2, 2
- Oxidative phosphorylation: 2, 5
- tRNA Charging: 2, 2
- Nitrogen metabolism: 2, 1
- Sulfur metabolism: 2, 4
- Benzoate degradation: 1, 1
- Miscellaneous: 1, 0
- Selenoamino acid metabolism: 1, 1
- Biosynthesis of siderophore group nonribosomal peptides: 1, 1
- Lipoate metabolism: 1, 2
- Others: 1, 1